Lipid & Cell Wall Metabolism in an organism or community that the file does not name
Subsystem of EhellemATCC50504 (maureencarey/paradigm), a genome-scale metabolic model of an organism or community that the file does not name. It holds 3 reactions and 2 genes.
The model file names no subsystems; reactions are grouped by the subsystem or pathway that their identifiers have in BiGG, VMH, KEGG or MetaCyc, so a group may be only a fragment of its pathway.

- 3-hydroxy-geranyl diphsophate + Isopentenyl diphosphate -> 3-hydroxy-farnesyl diphosphate + Diphosphate in the cytosol. GRTT2, encoded by EHEL_091920-t26_1-p1.
- 3-hydroxy-farnesyl diphosphate + Isopentenyl diphosphate -> 3-hydroxy-geranylgeranyl diphosphate + Diphosphate in the cytosol. FRTT2, encoded by EHEL_091920-t26_1-p1.
- 2,3-O-phytanyl-sn-glycero-1-phospho-myo-inositol + UDP-N-acetyl-D-glucosamine -> N-Acetyl-D-glucosaminyl archaetidylinositol + H+ + UDP in the cytosol. AGAIAGT, encoded by EHEL_091480-t26_1-p1.

Genes: EHEL_091920-t26_1-p1, EHEL_091480-t26_1-p1